Cardiolipin Biosynthesis CL(16:0/18:1(9Z)/18:3(9Z,12Z,15Z)/20:1(11Z)) (SMP0098488, PW099511)

Organism: Drosophila melanogaster
Category: Metabolite Pathway / Metabolic

Steps:
1. NADH + Dihydroxyacetone phosphate + Hydrogen Ion => NAD + Glycerol 3-phosphate; catalysed by Glycerol-3-phosphate dehydrogenase [NAD(+)], cytoplasmic (Gpdh)
2. Palmityl-CoA + Glycerol 3-phosphate => Coenzyme A + LPA(16:0/0:0); catalysed by BcDNA.GH07066 (mino)
3. Oleoyl-CoA + LPA(16:0/0:0) => Coenzyme A + PA(16:0/18:1(9Z)); catalysed by 1-acyl-sn-glycerol-3-phosphate acyltransferase (Agpat1)
4. Transport: PA(16:0/18:1(9Z)) [Mitochondrial Outer Membrane] => PA(16:0/18:1(9Z)) [Mitochondrial Inner Membrane]
5. PA(16:0/18:1(9Z)) + Cytidine triphosphate => CDP-DG(16:0/18:1(9Z)) + Pyrophosphate; catalysed by Phosphatidate cytidylyltransferase (CdsA-RA); EC 2.7.7.41
6. CDP-DG(16:0/18:1(9Z)) + Glycerol 3-phosphate => Cytidine monophosphate + PGP(16:0/18:1(9Z)); catalysed by CDP-diacylglycerol--glycerol-3-phosphate 3-phosphatidyltransferase (PL D); EC 2.7.8.5
7. Water + PGP(16:0/18:1(9Z)) => PG(16:0/18:1(9Z)) + Phosphate; catalysed by Phosphatidylglycerophosphatase and protein-tyrosine phosphatase 1 (PTPMT1)
8. CDP-DG(18:3(9Z,12Z,15Z)/20:1(11Z)) + PG(16:0/18:1(9Z)) => CL(16:0/18:1(9Z)/18:3(9Z,12Z,15Z)/20:1(11Z)) + Cytidine monophosphate; catalysed by Probable cardiolipin synthase (CMP-forming) (CLS)

Linked pathways:
Glycolysis via Dihydroxyacetone phosphate

Proteins:
Phosphatidate cytidylyltransferase (CdsA-RA, B6IDT4); BcDNA.GH07066 (mino, Q9Y137); 1-acyl-sn-glycerol-3-phosphate acyltransferase (Agpat1, Q9VYJ4); Glycerol-3-phosphate dehydrogenase [NAD(+)], cytoplasmic (Gpdh, Q9VML0); CDP-diacylglycerol--glycerol-3-phosphate 3-phosphatidyltransferase (PL D, Q9VE36); Phosphatidylglycerophosphatase and protein-tyrosine phosphatase 1 (PTPMT1, Q9VCI6); Probable cardiolipin synthase (CMP-forming) (CLS, Q9VBN4)

Metabolites:
CDP-DG(16:0/18:1(9Z)); CDP-DG(18:3(9Z,12Z,15Z)/20:1(11Z)); CL(16:0/18:1(9Z)/18:3(9Z,12Z,15Z)/20:1(11Z)); Coenzyme A; Cytidine monophosphate; Cytidine triphosphate; Dihydroxyacetone phosphate; Glycerol 3-phosphate; Hydrogen Ion; LPA(16:0/0:0); NAD; NADH; Oleoyl-CoA; PA(16:0/18:1(9Z)); PG(16:0/18:1(9Z)); PGP(16:0/18:1(9Z)); Palmityl-CoA; Phosphate; Pyrophosphate; Water

Summary:
Cardiolipin (CL) is an important component of the inner mitochondrial membrane where it constitutes about 20% of the total lipid composition. It is essential for the optimal function of numerous enzymes that are involved in mitochondrial energy metabolism (Wikipedia). Cardiolipin biosynthesis occurs mainly in the mitochondria, but there also exists an alternative synthesis route for CDP-diacylglycerol that takes place in the endoplasmic reticulum. This second route may supplement this pathway. All membrane-localized enzymes are coloured dark green in the image. First, dihydroxyacetone phosphate (or glycerone phosphate) from glycolysis is used by the cytosolic enzyme glycerol-3-phosphate dehydrogenase [NAD(+)] to synthesize sn-glycerol 3-phosphate. Second, the mitochondrial outer membrane enzyme glycerol-3-phosphate acyltransferase esterifies an acyl-group to the sn-1 position of sn-glycerol 3-phosphate to form 1-acyl-sn-glycerol 3-phosphate (lysophosphatidic acid or LPA). Third, the enzyme 1-acyl-sn-glycerol-3-phosphate acyltransferase converts LPA into phosphatidic acid (PA or 1,2-diacyl-sn-glycerol 3-phosphate) by esterifying an acyl-group to the sn-2 position of the glycerol backbone. PA is then transferred to the inner mitochondrial membrane to continue cardiolipin synthesis. Fourth, magnesium-dependent phosphatidate cytidylyltransferase catalyzes the conversion of PA into CDP-diacylglycerol. Fifth, CDP-diacylglycerol--glycerol-3-phosphate 3-phosphatidyltransferase synthesizes phosphatidylglycerophosphate (PGP). Sixth, phosphatidylglycerophosphatase and protein-tyrosine phosphatase dephosphorylates PGP to form phosphatidylglycerol (PG). Last, cardiolipin synthase catalyzes the synthesis of cardiolipin by transferring a phosphatidyl group from a second CDP-diacylglycerol to PG. It requires a divalent metal cation cofactor.

References:
PMID 21676256, PMID 22409430, PMID 21985965, PMID 10731132, PMID 12537568, PMID 12537572